One subsystem of AGORA2 Streptococcus agalactiae GB00112, a genome-scale metabolic model of Streptococcus agalactiae GB00112, version 2.01: 18 reactions and 3 genes.

reaction | equation | compartment | EC | gene rule | PMID
Hydrolysis of L-alanyl-L-aspartate | L-alanyl-L-aspartate + Water <-> L-alanine + L-aspartate | cytosol | 3.4.11.23 | (GB112_RS117460 or QOR44_RS04050 [WP_000631567.1]) or GB112_RS112055 | -
Hydrolysis of L-alanyl-L-glutamine | L-alanyl-L-glutamine + Water <-> L-alanine + L-glutamine | cytosol | 3.4.11.23 | (QOR44_RS04050 [WP_000631567.1] or GB112_RS117460) or GB112_RS112055 | -
Hydrolysis of L-alanyl-L-glutamate | L-alanyl-L-glutamate + Water <-> L-alanine + L-glutamate | cytosol | 3.4.11.23 | (GB112_RS117460 or QOR44_RS04050 [WP_000631567.1]) or GB112_RS112055 | -
Hydrolysis of L-alanylglycine | L-alanylglycine + Water <-> L-alanine + Glycine | cytosol | 3.4.11.23 | (QOR44_RS04050 [WP_000631567.1] or GB112_RS117460) or GB112_RS112055 | -
Hydrolysis of L-alanyl-L-histidine | L-alanyl-L-histidine + Water <-> L-alanine + L-histidine | cytosol | 3.4.11.23 | (QOR44_RS04050 [WP_000631567.1] or GB112_RS117460) or GB112_RS112055 | -
Hydrolysis of L-alanyl-L-leucine | L-alanyl-L-leucine + Water <-> L-alanine + L-leucine | cytosol | 3.4.11.23 | (GB112_RS117460 or QOR44_RS04050 [WP_000631567.1]) or GB112_RS112055 | -
Hydrolysis of L-alanyl-L-threonine | L-alanyl-L-threonine + Water <-> L-alanine + L-threonine | cytosol | 3.4.11.23 | (GB112_RS117460 or QOR44_RS04050 [WP_000631567.1]) or GB112_RS112055 | -
Hydrolysis of L-methionyl-L-alanine | Water + L-methionyl-L-alanine <-> L-alanine + L-methionine | cytosol | 3.4.11.23 | (GB112_RS117460 or QOR44_RS04050 [WP_000631567.1]) or GB112_RS112055 | -
Hydrolysis of Glycyl-L-methionine | Glycyl-L-methionine + Water <-> Glycine + L-methionine | cytosol | 3.4.11.23 | (QOR44_RS04050 [WP_000631567.1] or GB112_RS117460) or GB112_RS112055 | -
Hydrolysis of Glycyl-L-asparagine | Glycyl-L-asparagine + Water <-> L-asparagine + Glycine | cytosol | 3.4.11.23 | (GB112_RS117460 or QOR44_RS04050 [WP_000631567.1]) or GB112_RS112055 | -
Hydrolysis of Glycyl-L-aspartate | Glycyl-L-aspartate + Water <-> L-aspartate + Glycine | cytosol | 3.4.11.23 | (GB112_RS117460 or QOR44_RS04050 [WP_000631567.1]) or GB112_RS112055 | -
Hydrolysis of Glycyl-L-glutamine | Glycyl-L-glutamine + Water <-> L-glutamine + Glycine | cytosol | 3.4.11.23 | (GB112_RS117460 or QOR44_RS04050 [WP_000631567.1]) or GB112_RS112055 | -
Hydrolysis of Glycyl-L-glutamate | Glycyl-L-glutamate + Water <-> L-glutamate + Glycine | cytosol | 3.4.11.23 | (GB112_RS117460 or QOR44_RS04050 [WP_000631567.1]) or GB112_RS112055 | -
Hydrolysis of Glycylleucine | Glycylleucine + Water <-> Glycine + L-leucine | cytosol | 3.4.11.2 | (QOR44_RS04050 [WP_000631567.1] or GB112_RS117460) or GB112_RS112055 | -
Hydrolysis of Glycylphenylalanine | Glycylphenylalanine + Water <-> Glycine + L-phenylalanine | cytosol | 3.4.11.2 | (GB112_RS117460 or QOR44_RS04050 [WP_000631567.1]) or GB112_RS112055 | -
Hydrolysis of Prolylglycine | Glycylproline + Water <-> Glycine + L-proline | cytosol | 3.4.13.18 | (GB112_RS117460 or QOR44_RS04050 [WP_000631567.1]) or GB112_RS112055 | -
Hydrolysis of Glycyl-L-tyrosine | Glycyl-L-tyrosine + Water <-> Glycine + L-tyrosine | cytosol | 3.4.11.23 | (GB112_RS117460 or QOR44_RS04050 [WP_000631567.1]) or GB112_RS112055 | -
Gly-Cys aminopeptidase | Gly-Cys + Water -> L-cysteine + Glycine | cytosol | - | (QOR44_RS04050 [WP_000631567.1] or GB112_RS117460) or GB112_RS112055 | -

Subsystem: Peptide metabolism